One subsystem of Path2Models BMID000000141772, a genome-scale metabolic model of Escherichia coli O45:K1 (strain S88 / ExPEC): 12 reactions and 20 genes.
The model assigns no subsystems; reactions are grouped by the KEGG pathway of their KEGG reaction, so a group may be only a fragment of its pathway. Arrows are two-way because the pipeline did not curate directions.

reaction | equation | compartment | EC | gene rule | PMID
(S)-3-Hydroxybutanoyl-CoA:NAD+ oxidoreductase | H(+) + NADH(2-) + acetoacetyl-CoA(4-) <=> (S)-3-hydroxybutanoyl-CoA(4-) + NAD(+) | intracellular | 1.1.1.157, 1.1.1.211, 1.1.1.35 | ECS88_2488 or ECS88_4294 | -
(S)-3-Hydroxybutanoyl-CoA hydro-lyase | H2O + crotonoyl-CoA(4-) <=> (S)-3-hydroxybutanoyl-CoA(4-) | intracellular | 4.2.1.-, 4.2.1.116, 4.2.1.17, 4.2.1.55 | ECS88_2488 or ECS88_4294 | -
Butanoyl-CoA:(acceptor) 2,3-oxidoreductase | H(+) + NADH(2-) + crotonoyl-CoA(4-) <=> butanoyl-CoA + NAD(+) | intracellular | 1.3.1.44, 1.3.8.1, 1.3.99.2 | ECS88_0258 | -
Acetyl-CoA:acetyl-CoA C-acetyltransferase | CoA + acetoacetyl-CoA(4-) <=> 2 acetyl-CoA(4-) | intracellular | 2.3.1.16, 2.3.1.9 | ECS88_2373 or ECS88_3141 | -
Acetyl-CoA:N6-hydroxy-L-lysine 6-acetyltransferase | CoA + N(6)-acetyl-N(6)-hydroxy-L-lysine zwitterion <=> acetyl-CoA(4-) + N(6)-hydroxy-L-lysine zwitterion | intracellular | 2.3.1.102 | pECS88_0012 or MetaCyc_GJWP_5057_MONOMER | -
L-lysine,NADPH:oxygen oxidoreductase (6-hydroxylating) | H2O + N(6)-hydroxy-L-lysine zwitterion + NADP(+) <=> dioxygen + NADPH + L-lysinium(1+) | intracellular | 1.14.13.59 | pECS88_0010 or MetaCyc_GJWP_5055_MONOMER | -
L-lysine carboxy-lyase (cadaverine-forming) | H(+) + L-lysinium(1+) <=> CO(2) + cadaverine | intracellular | 4.1.1.18 | ECS88_0197 or ECS88_4635 or MetaCyc_GJWP_197_MONOMER or MetaCyc_GJWP_4601_MONOMER or MetaCyc_GJWP_4672_MONOMER | -
2-Oxoadipate:lipoamde 2-oxidoreductase(decarboxylating and acceptor-succinylating) | 2 H(+) + 2-oxoadipate(2-) + Enzyme N6-(lipoyl)lysine <=> CO(2) + [Dihydrolipoyllysine-residue succinyltransferase] S-glutaryldihydrolipoyllysine | intracellular | 1.2.4.2 | ECS88_0751 or ECS88_4534 | -
Glutaryl-CoA:dihydrolipoamide S-succinyltransferase | dihydrolipoylprotein + glutaryl-CoA(5-) <=> CoA + [Dihydrolipoyllysine-residue succinyltransferase] S-glutaryldihydrolipoyllysine | intracellular | 2.3.1.61 | ECS88_0752 or ECS88_4535 | -
lysine racemase | L-lysinium(1+) <=> D-lysinium(1+) | intracellular | 5.1.1.5, 5.1.1.9 | - | -
N2-citryl-N6-acetyl-N6-hydroxy-L-lysine:N6-acetyl-N6-hydroxy-L-lysine ligase (AMP-forming) | H(+) + diphosphate(3-) + AMP + aerobactin <=> N(6)-acetyl-N(6)-hydroxy-L-lysine zwitterion + ATP + N(2)-citryl-N(6)-acetyl-N(6)-hydroxylysine | intracellular | 6.3.2.39 | pECS88_0011 | -
citrate:N6-acetyl-N6-hydroxy-L-lysine ligase (AMP-forming) | H(+) + diphosphate(3-) + AMP + N(2)-citryl-N(6)-acetyl-N(6)-hydroxylysine <=> citrate + N(6)-acetyl-N(6)-hydroxy-L-lysine zwitterion + ATP | intracellular | 6.3.2.38 | pECS88_0013 | -

Genes: ECS88_2488, ECS88_4294, ECS88_2373, ECS88_3141, ECS88_0751, ECS88_4534, ECS88_0197, ECS88_4635, MetaCyc_GJWP_197_MONOMER, MetaCyc_GJWP_4601_MONOMER, MetaCyc_GJWP_4672_MONOMER, pECS88_0013, pECS88_0012, MetaCyc_GJWP_5057_MONOMER, pECS88_0010, MetaCyc_GJWP_5055_MONOMER, ECS88_0752, ECS88_4535, pECS88_0011, ECS88_0258

Subsystem: Lysine degradation